One subsystem of blankName (QuantitativeBiology/ai-hackathon-humangem), a genome-scale metabolic model of Homo sapiens: 3 reactions and 3 genes.

- 5 H+ + heme + 3 NADPH + 3 O2 -> biliverdin + CO + Fe2+ + 3 H2O + 3 NADP+ in the cytosol. Heme Oxygenase 1 (EC 1.14.99.3), encoded by HMOX1 or HMOX2. PMID 16356137.
- bilirubin-monoglucuronoside + UDP-glucuronate -> bilirubin-bisglucuronoside + UDP in the endoplasmic reticulum. Bilirubin Di-Glucuronide Production, encoded by UGT1A8. PMID 6806320, 19880533.
- bilirubin + UDP-glucuronate <-> bilirubin-monoglucuronoside + UDP in the cytosol. UDP-Glucuronosyltransferase 1-10 Precursor, Cytosol, no gene assigned. PMID 21749716.

Subsystem: Heme degradation